mycolyl-arabinogalactan-peptidoglycan complex biosynthesis in an organism or community that the file does not name
Subsystem of BF (cumbof/muODE), a genome-scale metabolic model of an organism or community that the file does not name. It holds 4 reactions and 3 genes.

- UDP-glucose <-> UDP-galactose in the cytosol. UDPglucose 4-epimerase (EC 5.1.3.2), encoded by CR626927_1_1817 or CR626927_1_2546.
- UDP-galactose <-> UDP-D-galacto-1,4-furanose in the cytosol. UDP-D-galactopyranose furanomutase (EC 5.4.99.9), encoded by CR626927_1_1288.
- UDP-N-acetylglucosamine <-> UDP-N-acetyl-D-galactosamine in the cytosol. UDP-N-acetyl-D-glucosamine 4-epimerase (EC 5.1.3.2), encoded by CR626927_1_1817 or CR626927_1_2546.
- dTDPglucose <-> dTDP-galactose in the cytosol. dTDPglucose 4-epimerase (EC 5.1.3.2), encoded by CR626927_1_1817 or CR626927_1_2546.